Shigella_3 (cgj-tang/MAMBO_MCMC_run): Taurine and hypotaurine metabolism
Organism: Shigella sonnei Ss046
5 reactions and 9 genes.
The model file names no subsystems; reactions are grouped by the subsystem or pathway that their identifiers have in BiGG, VMH, KEGG or MetaCyc, so a group may be only a fragment of its pathway.

1. ATP:acetate phosphotransferase, EC 2.7.2.1, 2.7.2.15
   ATP + Acetate <=> ADP + Acetylphosphate  (cytosol_0)
   Genes: ((fig|300269.12.peg.3890) or (fig|300269.12.peg.2833)) or (fig|300269.12.peg.3890)

2. acetyl CoA phosphate acetyltransferase, EC 2.3.1.8
   Phosphate + Acetyl-CoA <=> CoA + Acetylphosphate  (cytosol_0)
   Genes: fig|300269.12.peg.2834

3. L-arginine:taurine amidinotransferase, EC 2.1.4.1
   L-Arginine + Taurine <=> Ornithine + Taurocyamine  (cytosol_0)
   Genes: (fig|300269.12.peg.3054) or (fig|300269.12.peg.937) or (fig|300269.12.peg.4892) or (fig|300269.12.peg.12)

4. Taurine:2-oxoglutarate aminotransferase, EC 2.6.1.55
   2-Oxoglutarate + Taurine <=> L-Glutamate + Sulfoacetaldehyde  (cytosol_0)
   Genes: fig|300269.12.peg.4706

5. Taurine, 2-oxoglutarate:O2 oxidoreductase (sulfite-forming), EC 1.14.11.17
   O2 + 2-Oxoglutarate + Taurine => CO2 + Succinate + Sulfite + Aminoacetaldehyde  (cytosol_0)
   Genes: fig|300269.12.peg.395